# Metabolic pathways - Capnocytophaga sp. oral taxon 902 (part 4 of 4)
KEGG pathway capo01100
Organism: Capnocytophaga sp. oral taxon 902 (Prokaryotes > Bacteria > Bacteroidota > Capnocytophaga)
Genes are placed on KEGG's reference pathway by orthology. The organism may not use every step.

## Further reactions
  CMP <=> Cytidine. GTP + Cytidine <=> GDP + CMP (R00517, EC 2.7.1.48). Catalysed by uridine kinase: udk.
  CMP <=> Cytidine. dATP + Cytidine <=> dADP + CMP (R01548). Catalysed by uridine kinase: udk.
  CMP <=> Cytidine. dGTP + Cytidine <=> dGDP + CMP (R02091). Catalysed by uridine kinase: udk.
  CMP <=> Cytidine. dCTP + Cytidine <=> dCDP + CMP (R02371). Catalysed by uridine kinase: udk.
  CMP <=> Cytidine. dUTP + Cytidine <=> dUDP + CMP (R02372). Catalysed by uridine kinase: udk.
  CDP <=> CMP. ATP + CMP <=> ADP + CDP (R00512, EC 2.7.4.25). Catalysed by CMP/dCMP kinase: HW278_09175.
  dUMP <=> dCMP. dCMP + H2O <=> dUMP + Ammonia (R01663, EC 3.5.4.12). Catalysed by dCMP deaminase: HW278_08995.
  dUTP <=> UTP. UTP + Formate <=> dUTP + CO2 + H2O (R11635, EC 1.1.98.6). Catalysed by ribonucleoside-triphosphate reductase (formate): nrdD.
  CTP <=> dCTP. CTP + Formate <=> dCTP + CO2 + H2O (R11636, EC 1.1.98.6). Catalysed by ribonucleoside-triphosphate reductase (formate): nrdD.
  L-Serine <=> Dehydroalanine. L-Serine <=> Dehydroalanine + H2O (R00590, EC 4.3.1.17). Catalysed by L-serine dehydratase: HW278_00740.
  L-Serine <=> L-Cysteine. L-Serine + Hydrogen sulfide <=> L-Cysteine + H2O (R00891, EC 4.2.1.22). Catalysed by cystathionine beta-synthase: HW278_00205.
  L-Serine <=> 5,10-Methylenetetrahydromethanopterin. L-Serine + 5,6,7,8-Tetrahydromethanopterin <=> 5,10-Methylenetetrahydromethanopterin + Glycine + H2O (R09099, EC 2.1.2.1). Catalysed by glycine hydroxymethyltransferase: HW278_10315.
  N-Acetyl-D-glucosamine <=> N-Acetyl-D-mannosamine (R01207, EC 5.1.3.8). Catalysed by N-acylglucosamine 2-epimerase: HW278_00535.
  Chitobiose <=> N-Acetyl-D-glucosamine. Chitobiose + H2O <=> 2 N-Acetyl-D-glucosamine (R00022, EC 3.2.1.52). Catalysed by beta-N-acetylhexosaminidase: HW278_09550; hexosaminidase: HW278_01430, HW278_02275, HW278_07730, HW278_08765.
  Uroporphyrinogen I <=> Coproporphyrinogen I. Uroporphyrinogen I <=> Coproporphyrinogen I + 4 CO2 (R04972, EC 4.1.1.37). Catalysed by uroporphyrinogen decarboxylase: hemE.
  alpha-D-Ribose 1-phosphate <=> D-Ribose 5-phosphate (R01057, EC 5.4.2.2). Catalysed by phosphoglucomutase: HW278_00505.
  UMP <=> UTP. UTP + H2O <=> UMP + Diphosphate (R00662, EC 3.6.1.-). Catalysed by nucleoside triphosphate pyrophosphatase: maf.
  UMP <=> Uridine. UMP + H2O <=> Uridine + Orthophosphate (R00963, EC 3.1.3.5). Catalysed by 5'-nucleotidase: HW278_00390; 5'/3'-nucleotidase: surE.
  UMP <=> Uracil. UMP + Diphosphate <=> Uracil + 5-Phospho-alpha-D-ribose 1-diphosphate (R00966, EC 2.4.2.9). Catalysed by uracil phosphoribosyltransferase: upp (HW278_00800); pyrimidine operon attenuation protein / uracil phosphoribosyltransferase: HW278_02110, pyrR (HW278_07675).
  UMP <=> Uridine. UTP + Uridine <=> UDP + UMP (R00967). Catalysed by uridine kinase: udk.
  UMP <=> Uridine. GTP + Uridine <=> GDP + UMP (R00968, EC 2.7.1.48). Catalysed by uridine kinase: udk.
  UMP <=> Uridine. ITP + Uridine <=> IDP + UMP (R00970). Catalysed by uridine kinase: udk.
  UMP <=> Uridine. dGTP + Uridine <=> dGDP + UMP (R01880). Catalysed by uridine kinase: udk.
  UMP <=> Uridine. dTTP + Uridine <=> dTDP + UMP (R02097). Catalysed by uridine kinase: udk.
  UMP <=> Uridine. dCTP + Uridine <=> dCDP + UMP (R02327). Catalysed by uridine kinase: udk.
  UMP <=> Uridine. dUTP + Uridine <=> dUDP + UMP (R02332). Catalysed by uridine kinase: udk.
  Riboflavin <=> FMN. FMN + H2O <=> Riboflavin + Orthophosphate (R00548, EC 3.1.3.2). Catalysed by acid phosphatase (class A): HW278_05240.
  Thiamin diphosphate <=> Thiamin monophosphate. Thiamin diphosphate + H2O <=> Thiamin monophosphate + Orthophosphate (R00615, EC 3.6.1.-). Catalysed by ribosome biogenesis GTPase / thiamine phosphate phosphatase: rsgA.
  Thiamin diphosphate <=> Thiamin triphosphate. Thiamin diphosphate + ADP <=> Thiamin triphosphate + AMP (R11319, EC 2.7.4.3). Catalysed by adenylate kinase: HW278_03785.
  2-Polyprenyl-6-methoxy-1,4-benzoquinone <=> 2-Polyprenyl-3-methyl-6-methoxy-1,4-benzoquinone. 2-Polyprenyl-6-methoxy-1,4-benzoquinone + S-Adenosyl-L-methionine <=> 2-Polyprenyl-3-methyl-6-methoxy-1,4-benzoquinone + S-Adenosyl-L-homocysteine (R08774). Catalysed by demethylmenaquinone methyltransferase / 2-methoxy-6-polyprenyl-1,4-benzoquinol methylase: ubiE.
  Links Ubiquinol and Ubiquinone. 2 Ubiquinol + Oxygen + 4 H+ <=> 2 Ubiquinone + 2 H2O + 4 H+ (R11325, EC 7.1.1.7). Catalysed by cytochrome bd ubiquinol oxidase subunit I: HW278_09455; cytochrome bd ubiquinol oxidase subunit II: cydB (HW278_09460).
  meso-2,6-Diaminoheptanedioate <=> UDP-N-acetylmuramoyl-L-alanyl-gamma-D-glutamyl-meso-2,6-diaminopimelate. ATP + UDP-N-acetylmuramoyl-L-alanyl-D-glutamate + meso-2,6-Diaminoheptanedioate <=> ADP + Orthophosphate + UDP-N-acetylmuramoyl-L-alanyl-gamma-D-glutamyl-meso-2,6-diaminopimelate (R02788, EC 6.3.2.13). Catalysed by UDP-N-acetylmuramoyl-L-alanyl-D-glutamate--2,6-diaminopimelate ligase: HW278_10200.
  UDP-N-acetylmuramoyl-L-alanyl-gamma-D-glutamyl-meso-2,6-diaminopimelate <=> UDP-N-acetylmuramoyl-L-alanyl-D-glutamyl-6-carboxy-L-lysyl-D-alanyl-D-alanine. ATP + UDP-N-acetylmuramoyl-L-alanyl-gamma-D-glutamyl-meso-2,6-diaminopimelate + D-Alanyl-D-alanine <=> ADP + Orthophosphate + UDP-N-acetylmuramoyl-L-alanyl-D-glutamyl-6-carboxy-L-lysyl-D-alanyl-D-alanine (R04617, EC 6.3.2.10). Catalysed by UDP-N-acetylmuramoyl-tripeptide--D-alanyl-D-alanine ligase: murF (HW278_04905).
  UDP-N-acetylmuramoyl-L-alanyl-D-glutamyl-6-carboxy-L-lysyl-D-alanyl-D-alanine <=> Undecaprenyl-diphospho-N-acetylmuramoyl-L-alanyl-D-glutamyl-meso-2,6-diaminopimeloyl-D-alanyl-D-alanine. UDP-N-acetylmuramoyl-L-alanyl-D-glutamyl-6-carboxy-L-lysyl-D-alanyl-D-alanine + di-trans,poly-cis-Undecaprenyl phosphate <=> UMP + Undecaprenyl-diphospho-N-acetylmuramoyl-L-alanyl-D-glutamyl-meso-2,6-diaminopimeloyl-D-alanyl-D-alanine (R05630, EC 2.7.8.13). Catalysed by phospho-N-acetylmuramoyl-pentapeptide-transferase: HW278_01545.
  Undecaprenyl-diphospho-N-acetylmuramoyl-L-alanyl-D-glutamyl-meso-2,6-diaminopimeloyl-D-alanyl-D-alanine <=> Undecaprenyl-diphospho-N-acetylmuramoyl-(N-acetylglucosamine)-L-alanyl-D-glutamyl-meso-2,6-diaminopimeloyl-D-alanyl-D-alanine. Undecaprenyl-diphospho-N-acetylmuramoyl-L-alanyl-D-glutamyl-meso-2,6-diaminopimeloyl-D-alanyl-D-alanine + UDP-N-acetyl-alpha-D-glucosamine <=> Undecaprenyl-diphospho-N-acetylmuramoyl-(N-acetylglucosamine)-L-alanyl-D-glutamyl-meso-2,6-diaminopimeloyl-D-alanyl-D-alanine + UDP (R05032, EC 2.4.1.227). Catalysed by UDP-N-acetylglucosamine--N-acetylmuramyl-(pentapeptide) pyrophosphoryl-undecaprenol N-acetylglucosamine transferase: murG (HW278_00675).
  Sucrose <=> D-Glucose + D-Fructose. Sucrose + H2O <=> D-Fructose + D-Glucose (R00801, EC 3.2.1.20, 3.2.1.26). Catalysed by alpha-glucosidase: HW278_09480; beta-fructofuranosidase: HW278_02400.
  Cellobiose <=> D-Glucose. Cellobiose + H2O <=> 2 D-Glucose (R00306, EC 3.2.1.21). Catalysed by beta-glucosidase: HW278_03520, HW278_05650, bglX, HW278_07440.
  Cellulose <=> Cellodextrin. Cellulose + H2O <=> Cellulose + Cellodextrin (R11307, EC 3.2.1.4). Catalysed by endoglucanase: HW278_00855, HW278_00860, HW278_03920.
  Cellodextrin <=> Cellobiose. Cellodextrin + (n-2) H2O <=> (n-2) D-Glucose + Cellobiose (R02887, EC 3.2.1.21). Catalysed by beta-glucosidase: HW278_03520, HW278_05650, bglX, HW278_07440.
  Cellodextrin <=> Cellobiose (R11308, EC 3.2.1.4). Catalysed by endoglucanase: HW278_00855, HW278_00860, HW278_03920.
  beta-D-Glucoside <=> D-Glucose. beta-D-Glucoside + H2O <=> D-Glucose + ROH (R03527, EC 3.2.1.21). Catalysed by beta-glucosidase: HW278_03520, HW278_05650, bglX, HW278_07440.
  Nicotinate D-ribonucleotide <=> Nicotinate. Nicotinate D-ribonucleotide + Diphosphate + ADP + Orthophosphate <=> Nicotinate + 5-Phospho-alpha-D-ribose 1-diphosphate + ATP + H2O + H+ (R01724, EC 6.3.4.21). Catalysed by nicotinate phosphoribosyltransferase: pncB (HW278_03000).
  Nicotinate <=> Nicotinamide. Nicotinamide + H2O <=> Nicotinate + Ammonia (R01268, EC 3.5.1.19). Catalysed by nicotinamidase/pyrazinamidase: pncA (HW278_11260).
  Nicotinate D-ribonucleotide <=> Nicotinate D-ribonucleoside. Nicotinate D-ribonucleotide + H2O <=> Nicotinate D-ribonucleoside + Orthophosphate (R03346, EC 3.1.3.5). Catalysed by 5'-nucleotidase: HW278_00390; 5'/3'-nucleotidase: surE.
  Nicotinate D-ribonucleoside <=> Nicotinate. Nicotinate D-ribonucleoside + Orthophosphate <=> Nicotinate + alpha-D-Ribose 1-phosphate + H+ (R02295, EC 2.4.2.1). Catalysed by purine-nucleoside phosphorylase: HW278_12230.
  NAD+ <=> NADP+. ATP + NAD+ <=> ADP + NADP+ (R00104, EC 2.7.1.23). Catalysed by NAD+ kinase: HW278_04730.
  NAD+ <=> Nicotinamide. NAD+ + Histone N6-acetyl-L-lysine + H2O <=> Nicotinamide + Histone-L-lysine + O-Acetyl-ADP-ribose + H+ (R10633, EC 2.3.1.286). Catalysed by NAD-dependent protein deacetylase/lipoamidase: HW278_11690.
  NAD+ <=> Nicotinamide. NAD+ + Protein N6-acetyl-L-lysine + H2O <=> Nicotinamide + Protein lysine + O-Acetyl-ADP-ribose + H+ (R10634, EC 2.3.1.286). Catalysed by NAD-dependent protein deacetylase/lipoamidase: HW278_11690.
  dGDP <=> dGTP. dGTP + Pyruvate <=> dGDP + Phosphoenolpyruvate (R01858, EC 2.7.1.40). Catalysed by pyruvate kinase: pyk.
  dGDP <=> dGMP. ATP + dGMP <=> ADP + dGDP (R02090, EC 2.7.4.8). Catalysed by guanylate kinase: gmk.
  dCDP <=> dCMP. ATP + dCMP <=> ADP + dCDP (R01665, EC 2.7.4.25). Catalysed by CMP/dCMP kinase: HW278_09175.
  L-Alanine <=> Pyruvate. L-Alanine + NAD+ + H2O <=> Pyruvate + Ammonia + NADH + H+ (R00396, EC 1.4.1.1). Catalysed by alanine dehydrogenase: HW278_00010.
  L-Alanine <=> D-Alanine (R00401, EC 5.1.1.1). Catalysed by alanine racemase: alr (HW278_01325).
  Pyridoxal phosphate <=> Pyridoxamine phosphate. Pyridoxamine phosphate + H2O + Oxygen <=> Pyridoxal phosphate + Ammonia + Hydrogen peroxide (R00277, EC 1.4.3.5). Catalysed by pyridoxamine 5'-phosphate oxidase: pdxH.
  O-Phospho-L-serine <=> L-Cysteine. O-Phospho-L-serine + Hydrogen sulfide <=> L-Cysteine + Orthophosphate (R07274, EC 2.5.1.47). Catalysed by cysteine synthase: cysK.
  Thymidine <=> dTMP. ATP + Thymidine <=> ADP + dTMP (R01567, EC 2.7.1.21). Catalysed by thymidine kinase: HW278_08665.
  dTTP <=> dTMP. dTTP + H2O <=> dTMP + Diphosphate (R11323, EC 3.6.1.-). Catalysed by nucleoside triphosphate pyrophosphatase: maf.
  Thymidine <=> dTMP. dTMP + H2O <=> Thymidine + Orthophosphate (R01569, EC 3.1.3.5). Catalysed by 5'-nucleotidase: HW278_00390; 5'/3'-nucleotidase: surE.
  7,8-Diaminononanoate <=> 8-Amino-7-(carboxyamino)nonanoate. 7,8-Diaminononanoate + CO2 <=> 8-Amino-7-(carboxyamino)nonanoate (R12933, EC 6.3.3.3). Catalysed by dethiobiotin synthetase: bioD.
  Biotin <=> Biotinyl-5'-AMP. ATP + Biotin <=> Diphosphate + Biotinyl-5'-AMP (R01074, EC 6.3.4.15). Catalysed by BirA family transcriptional regulator, biotin operon repressor / biotin---[acetyl-CoA-carboxylase] ligase: HW278_11965.
  Biotinyl-5'-AMP <=> Holo-[carboxylase]. Biotinyl-5'-AMP + Apo-[carboxylase] <=> AMP + Holo-[carboxylase] (R05145, EC 6.3.4.15). Catalysed by BirA family transcriptional regulator, biotin operon repressor / biotin---[acetyl-CoA-carboxylase] ligase: HW278_11965.
  HCO3- <=> CO2. HCO3- + H+ <=> CO2 + H2O (R10092, EC 4.2.1.1). Catalysed by carbonic anhydrase: HW278_07450.
  Starch <=> alpha-D-Glucose. Starch + H2O <=> D-Glucose + Starch (R01790, EC 3.2.1.3). Catalysed by glucan 1,4-alpha-glucosidase: HW278_04480, HW278_06255, HW278_09090.
  Starch <=> Dextrin. Starch <=> Dextrin + Maltose (R02112, EC 3.2.1.1). Catalysed by alpha-amylase: HW278_04505; alpha-amylase: HW278_06555.
  Maltodextrin <=> Maltose. Maltodextrin + H2O <=> Maltose (R11262, EC 3.2.1.1). Catalysed by alpha-amylase: HW278_04505; alpha-amylase: HW278_06555.
  Maltose <=> D-Glucose. Maltose + H2O <=> 2 D-Glucose (R00028, EC 3.2.1.20). Catalysed by alpha-glucosidase: HW278_09480.
  Maltose <=> D-Glucose. Maltose + Orthophosphate <=> D-Glucose + beta-D-Glucose 1-phosphate (R01555, EC 2.4.1.8). Catalysed by maltose phosphorylase: HW278_05625.
  Tetrahydrobiopterin <=> 7,8-Dihydrobiopterin. Tetrahydrobiopterin + NADP+ <=> 7,8-Dihydrobiopterin + NADPH + H+ (R11765, EC 1.5.1.3). Catalysed by dihydrofolate reductase: HW278_03770.
  Naringenin <=> Naringenin 7-O-beta-D-glucoside. Naringenin 7-O-beta-D-glucoside + H2O <=> Naringenin + beta-D-Glucose (R13081, EC 3.2.1.21). Catalysed by beta-glucosidase: HW278_03520, HW278_05650, bglX, HW278_07440.
  N-Acetylneuraminate <=> N-Acetyl-D-mannosamine. N-Acetylneuraminate <=> N-Acetyl-D-mannosamine + Pyruvate (R01811, EC 4.1.3.3). Catalysed by N-acetylneuraminate lyase: HW278_00520.
  (S)-4-Hydroxymandelonitrile <=> Dhurrin. Dhurrin + H2O <=> (S)-4-Hydroxymandelonitrile + beta-D-Glucose (R10035, EC 3.2.1.21). Catalysed by beta-glucosidase: HW278_03520, HW278_05650, bglX, HW278_07440.
  N-Acylsphingosine <=> Glucosylceramide. Glucosylceramide + H2O <=> D-Glucose + N-Acylsphingosine (R01498, EC 3.2.1.45). Catalysed by glucosylceramidase: HW278_03510.
  Galactosylceramide <=> GM4. Galactosylceramide + N-Acetylneuraminate <=> GM4 + H2O (R04018, EC 3.2.1.18). Catalysed by sialidase-1: HW278_01210.
  Propanoate <=> Propanoyl phosphate. ATP + Propanoate <=> ADP + Propanoyl phosphate (R01353, EC 2.7.2.1). Catalysed by acetate kinase: HW278_11875.
  D-Tagatose 6-phosphate <=> D-Tagatose 1,6-bisphosphate. D-Tagatose 6-phosphate + ATP <=> D-Tagatose 1,6-bisphosphate + ADP (R03236, EC 2.7.1.11). Catalysed by 6-phosphofructokinase 1: pfkA.
  D-Tagatose 6-phosphate <=> D-Tagatose 1,6-bisphosphate. CTP + D-Tagatose 6-phosphate <=> CDP + D-Tagatose 1,6-bisphosphate (R03237, EC 2.7.1.11). Catalysed by 6-phosphofructokinase 1: pfkA.
  D-Tagatose 6-phosphate <=> D-Tagatose 1,6-bisphosphate. UTP + D-Tagatose 6-phosphate <=> UDP + D-Tagatose 1,6-bisphosphate (R03238, EC 2.7.1.11). Catalysed by 6-phosphofructokinase 1: pfkA.
  D-Tagatose 6-phosphate <=> D-Tagatose 1,6-bisphosphate. ITP + D-Tagatose 6-phosphate <=> IDP + D-Tagatose 1,6-bisphosphate (R03239, EC 2.7.1.11). Catalysed by 6-phosphofructokinase 1: pfkA.
  Putrescine <=> N-Acetylputrescine. Acetyl-CoA + Putrescine <=> CoA + N-Acetylputrescine (R01154, EC 2.3.1.57). Catalysed by diamine N-acetyltransferase: HW278_10305.
  L-Glutamate 5-semialdehyde <=> L-Glutamate. L-Glutamate 5-semialdehyde + NAD+ + H2O <=> L-Glutamate + NADH + H+ (R00245, EC 1.2.1.88). Catalysed by 1-pyrroline-5-carboxylate dehydrogenase: pruA.
  3'-Phosphoadenylyl sulfate <=> Adenylyl sulfate. 3'-Phosphoadenylyl sulfate + H2O <=> Adenylyl sulfate + Orthophosphate (R00508, EC 3.1.3.7). Catalysed by bifunctional oligoribonuclease and PAP phosphatase NrnA: HW278_00065.
  Lactose <=> alpha-D-Glucose + D-Galactose. Lactose + H2O <=> alpha-D-Glucose + D-Galactose (R01678, EC 3.2.1.23). Catalysed by beta-galactosidase: HW278_00315, HW278_02245, HW278_04300, HW278_06910, HW278_06935.
  Raffinose <=> Melibiose. Raffinose + H2O <=> Melibiose + D-Fructose (R02410, EC 3.2.1.26). Catalysed by beta-fructofuranosidase: HW278_02400.
  Stachyose <=> D-Gal alpha 1->6D-Gal alpha 1->6D-Glucose. Stachyose + H2O <=> D-Gal alpha 1->6D-Gal alpha 1->6D-Glucose + D-Fructose (R03635, EC 3.2.1.26). Catalysed by beta-fructofuranosidase: HW278_02400.
  sn-Glycerol 3-phosphate <=> Glycerone phosphate. sn-Glycerol 3-phosphate + NAD+ <=> Glycerone phosphate + NADH + H+ (R00842, EC 1.1.1.94). Catalysed by glycerol-3-phosphate dehydrogenase (NAD(P)+): HW278_03255.
  sn-Glycerol 3-phosphate <=> Glycerone phosphate. sn-Glycerol 3-phosphate + NADP+ <=> Glycerone phosphate + NADPH + H+ (R00844, EC 1.1.1.94). Catalysed by glycerol-3-phosphate dehydrogenase (NAD(P)+): HW278_03255.
  1-Organyl-2-lyso-sn-glycero-3-phosphocholine <=> 1-Radyl-2-acyl-sn-glycero-3-phosphocholine. 1-Radyl-2-acyl-sn-glycero-3-phosphocholine + H2O <=> 1-Organyl-2-lyso-sn-glycero-3-phosphocholine + Carboxylate (R07387, EC 3.1.1.4). Catalysed by phospholipase A1/A2: HW278_01045.
  1,2-Diacyl-sn-glycerol <=> Phosphatidate. ATP + 1,2-Diacyl-sn-glycerol <=> ADP + Phosphatidate (R02240, EC 2.7.1.107). Catalysed by diacylglycerol kinase (ATP): HW278_00190.
  Globotriaosylceramide <=> Globoside. H2O + Globoside <=> N-Acetyl-D-galactosamine + Globotriaosylceramide (R05963, EC 3.2.1.52). Catalysed by hexosaminidase: HW278_01430, HW278_02275, HW278_07730, HW278_08765.
  GM3 <=> GM2. GM2 + H2O <=> GM3 + N-Acetyl-D-galactosamine (R06004, EC 3.2.1.52). Catalysed by hexosaminidase: HW278_01430, HW278_02275, HW278_07730, HW278_08765.
  Cardiolipin <=> Phosphatidylglycerol. 2 Phosphatidylglycerol <=> Cardiolipin + Glycerol (R07390, EC 2.7.8.-). Catalysed by cardiolipin synthase A/B: cls (HW278_03855).
  D-Glucose 6-phosphate <=> D-Fructose 6-phosphate (R00771, EC 5.3.1.9). Catalysed by glucose-6-phosphate isomerase: pgi.
  Lactosylceramide <=> Glucosylceramide. Lactosylceramide + H2O <=> Glucosylceramide + D-Galactose (R03355, EC 3.2.1.23). Catalysed by beta-galactosidase: HW278_00315, HW278_02245, HW278_04300, HW278_06910, HW278_06935.
  Lactosylceramide sulfate <=> Gangliotriaosylceramide-II3 sulfate. Gangliotriaosylceramide-II3 sulfate + H2O <=> Lactosylceramide sulfate + N-Acetyl-D-galactosamine (R12963, EC 3.2.1.52). Catalysed by hexosaminidase: HW278_01430, HW278_02275, HW278_07730, HW278_08765.
  Cys-Gly <=> Glycine + L-Cysteine. Cys-Gly + H2O <=> L-Cysteine + Glycine (R00899, EC 3.4.11.2, 3.4.13.-). Catalysed by aminopeptidase N: HW278_08940; dipeptidase D: HW278_11245.
  R-S-Cysteinylglycine <=> S-Substituted L-cysteine. R-S-Cysteinylglycine + H2O <=> S-Substituted L-cysteine + Glycine (R04951, EC 3.4.11.2, 3.4.13.-). Catalysed by aminopeptidase N: HW278_08940; dipeptidase D: HW278_11245.
  Glutathione disulfide <=> Glutathione. Hydrogen peroxide + 2 Glutathione <=> Glutathione disulfide + 2 H2O (R00274, EC 1.11.1.9). Catalysed by glutathione peroxidase: HW278_02470.
  L-Asparagine <=> L-Aspartate. ATP + L-Aspartate + Ammonia <=> AMP + Diphosphate + L-Asparagine (R00483, EC 6.3.1.1). Catalysed by aspartate--ammonia ligase: HW278_10805.
  L-Asparagine <=> L-Aspartate. L-Asparagine + H2O <=> L-Aspartate + Ammonia (R00485, EC 3.5.1.1). Catalysed by L-asparaginase: HW278_02605, ansB (HW278_10260).
  ITP <=> IMP. ITP + H2O <=> IMP + Diphosphate (R00720, EC 3.6.1.66). Catalysed by XTP/dITP diphosphohydrolase: HW278_02135.
  Dolichyl phosphate D-mannose <=> GDP-mannose + Dolichyl phosphate. GDP-mannose + Dolichyl phosphate <=> GDP + Dolichyl phosphate D-mannose (R01009, EC 2.4.1.83). Catalysed by dolichol-phosphate mannosyltransferase: HW278_00195.
  Acyl-[acyl-carrier protein] <=> trans-2,3-Dehydroacyl-[acyl-carrier protein]. Acyl-[acyl-carrier protein] + NADP+ <=> trans-2,3-Dehydroacyl-[acyl-carrier protein] + NADPH + H+ (R01404, EC 1.3.1.10). Catalysed by enoyl-[acyl-carrier protein] reductase I: HW278_09615.
  Deoxycytidine <=> dCMP. dCMP + H2O <=> Deoxycytidine + Orthophosphate (R01664, EC 3.1.3.5). Catalysed by 5'-nucleotidase: HW278_00390; 5'/3'-nucleotidase: surE.
  Deoxycytidine <=> dCMP. ATP + Deoxycytidine <=> ADP + dCMP (R01666, EC 2.7.1.74). Catalysed by deoxyadenosine/deoxycytidine kinase: HW278_10365.
  Pyridoxal <=> Pyridoxamine. Pyridoxamine + H2O + Oxygen <=> Pyridoxal + Ammonia + Hydrogen peroxide (R01710, EC 1.4.3.5). Catalysed by pyridoxamine 5'-phosphate oxidase: pdxH.
  Pyridoxal <=> Pyridoxine. Pyridoxine + Oxygen <=> Pyridoxal + Hydrogen peroxide (R01711, EC 1.4.3.5). Catalysed by pyridoxamine 5'-phosphate oxidase: pdxH.
  O-Acetyl-L-homoserine <=> L-Homoserine. Acetyl-CoA + L-Homoserine <=> CoA + O-Acetyl-L-homoserine (R01776, EC 2.3.1.31). Catalysed by homoserine O-acetyltransferase/O-succinyltransferase: HW278_03330.
  Arachidonate <=> Phosphatidylcholine. Phosphatidylcholine + H2O <=> 1-Acyl-sn-glycero-3-phosphocholine + Arachidonate (R01317, EC 3.1.1.4). Catalysed by phospholipase A1/A2: HW278_01045.
  Nicotinamide-beta-riboside <=> Nicotinamide. Nicotinamide-beta-riboside + Orthophosphate <=> Nicotinamide + alpha-D-Ribose 1-phosphate (R02294, EC 2.4.2.1). Catalysed by purine-nucleoside phosphorylase: HW278_12230.
  Nicotinamide-beta-riboside <=> Nicotinamide D-ribonucleotide. Nicotinamide D-ribonucleotide + H2O <=> Nicotinamide-beta-riboside + Orthophosphate (R02323, EC 3.1.3.5). Catalysed by 5'-nucleotidase: HW278_00390; 5'/3'-nucleotidase: surE.
  Nicotinamide D-ribonucleotide <=> NAD+. ATP + Nicotinamide D-ribonucleotide <=> Diphosphate + NAD+ (R00137, EC 2.7.7.18). Catalysed by nicotinate-nucleotide adenylyltransferase: HW278_01015.
  L-Rhamnose <=> L-Rhamnulose (R02437, EC 5.3.1.14). Catalysed by L-rhamnose isomerase: HW278_05680.
  Deoxycytidine <=> Deoxyuridine. Deoxycytidine + H2O <=> Deoxyuridine + Ammonia (R02485, EC 3.5.4.5). Catalysed by cytidine deaminase: cdd.
  Deoxyuridine <=> dUMP. ATP + Deoxyuridine <=> ADP + dUMP (R02099, EC 2.7.1.21). Catalysed by thymidine kinase: HW278_08665.
  Deoxyuridine <=> dUMP. dUMP + H2O <=> Deoxyuridine + Orthophosphate (R02102, EC 3.1.3.5). Catalysed by 5'-nucleotidase: HW278_00390; 5'/3'-nucleotidase: surE.
  Deoxyuridine <=> Uracil. Deoxyuridine + Orthophosphate <=> Uracil + 2-Deoxy-D-ribose 1-phosphate (R02484, EC 2.4.2.3, 2.4.2.1). Catalysed by uridine phosphorylase: HW278_00215; purine-nucleoside phosphorylase: HW278_12230.
  beta-D-Fructose 6-phosphate <=> alpha-D-Glucose 6-phosphate. alpha-D-Glucose 6-phosphate <=> beta-D-Fructose 6-phosphate (R02740, EC 5.3.1.9). Catalysed by glucose-6-phosphate isomerase: pgi.
  2-Deoxy-D-ribose 5-phosphate <=> D-Glyceraldehyde 3-phosphate. 2-Deoxy-D-ribose 5-phosphate <=> D-Glyceraldehyde 3-phosphate + Acetaldehyde (R01066, EC 4.1.2.4). Catalysed by deoxyribose-phosphate aldolase: deoC (HW278_09410).
  3-Oxoacyl-[acyl-carrier protein] <=> (3R)-3-Hydroxyacyl-[acyl-carrier protein]. (3R)-3-Hydroxyacyl-[acyl-carrier protein] + NADP+ <=> 3-Oxoacyl-[acyl-carrier protein] + NADPH + H+ (R02767, EC 1.1.1.100). Catalysed by 3-oxoacyl-[acyl-carrier protein] reductase: fabG.
  (3R)-3-Hydroxyacyl-[acyl-carrier protein] <=> trans-2,3-Dehydroacyl-[acyl-carrier protein]. (3R)-3-Hydroxyacyl-[acyl-carrier protein] <=> trans-2,3-Dehydroacyl-[acyl-carrier protein] + H2O (R10208, EC 4.2.1.59). Catalysed by 3-hydroxyacyl-[acyl-carrier-protein] dehydratase: HW278_11175.
  UDP-N-acetylmuramoyl-L-alanine <=> UDP-N-acetylmuramoyl-L-alanyl-D-glutamate. ATP + UDP-N-acetylmuramoyl-L-alanine + D-Glutamate <=> ADP + Orthophosphate + UDP-N-acetylmuramoyl-L-alanyl-D-glutamate (R02783, EC 6.3.2.9). Catalysed by UDP-N-acetylmuramoylalanine--D-glutamate ligase: murD (HW278_08695).
  UDP-N-acetylmuramoyl-L-alanyl-gamma-D-glutamyl-L-lysine <=> UDPMurNAc(oyl-L-Ala-D-gamma-Glu-L-Lys-D-Ala-D-Ala). ATP + UDP-N-acetylmuramoyl-L-alanyl-gamma-D-glutamyl-L-lysine + D-Alanyl-D-alanine <=> ADP + Orthophosphate + UDPMurNAc(oyl-L-Ala-D-gamma-Glu-L-Lys-D-Ala-D-Ala) (R04573, EC 6.3.2.10). Catalysed by UDP-N-acetylmuramoyl-tripeptide--D-alanyl-D-alanine ligase: murF.
  UDPMurNAc(oyl-L-Ala-D-gamma-Glu-L-Lys-D-Ala-D-Ala) <=> MurAc(oyl-L-Ala-D-gamma-Glu-L-Lys-D-Ala-D-Ala)-diphospho-undecaprenol. UDPMurNAc(oyl-L-Ala-D-gamma-Glu-L-Lys-D-Ala-D-Ala) + di-trans,poly-cis-Undecaprenyl phosphate <=> UMP + MurAc(oyl-L-Ala-D-gamma-Glu-L-Lys-D-Ala-D-Ala)-diphospho-undecaprenol (R05629, EC 2.7.8.13). Catalysed by phospho-N-acetylmuramoyl-pentapeptide-transferase: HW278_01545.
  MurAc(oyl-L-Ala-D-gamma-Glu-L-Lys-D-Ala-D-Ala)-diphospho-undecaprenol <=> Undecaprenyl-diphospho-N-acetylmuramoyl-(N-acetylglucosamine)-L-alanyl-gamma-D-glutamyl-L-lysyl-D-alanyl-D-alanine. MurAc(oyl-L-Ala-D-gamma-Glu-L-Lys-D-Ala-D-Ala)-diphospho-undecaprenol + UDP-N-acetyl-alpha-D-glucosamine <=> Undecaprenyl-diphospho-N-acetylmuramoyl-(N-acetylglucosamine)-L-alanyl-gamma-D-glutamyl-L-lysyl-D-alanyl-D-alanine + UDP (R05662, EC 2.4.1.227). Catalysed by UDP-N-acetylglucosamine--N-acetylmuramyl-(pentapeptide) pyrophosphoryl-undecaprenol N-acetylglucosamine transferase: murG.
  XTP <=> Xanthosine 5'-phosphate. XTP + H2O <=> Xanthosine 5'-phosphate + Diphosphate (R02720, EC 3.6.1.66). Catalysed by XTP/dITP diphosphohydrolase: HW278_02135.
  Pantetheine <=> Pantetheine 4'-phosphate. ATP + Pantetheine <=> ADP + Pantetheine 4'-phosphate (R02971, EC 2.7.1.33). Catalysed by type III pantothenate kinase: HW278_04760.
  UDP-N-acetylmuramoyl-L-alanine <=> UDP-N-acetylmuramate. ATP + UDP-N-acetylmuramate + L-Alanine <=> ADP + Orthophosphate + UDP-N-acetylmuramoyl-L-alanine (R03193, EC 6.3.2.8). Catalysed by UDP-N-acetylmuramate--alanine ligase: HW278_00665.
  3'-AMP <=> Adenosine. 3'-AMP + H2O <=> Adenosine + Orthophosphate (R01562, EC 3.1.3.6). Catalysed by 5'/3'-nucleotidase: surE.
  3'-UMP <=> Uridine. 3'-UMP + H2O <=> Uridine + Orthophosphate (R01877, EC 3.1.3.6). Catalysed by 5'/3'-nucleotidase: surE.
  Carbamate <=> Carbamoyl phosphate. ATP + Carbamate <=> ADP + Carbamoyl phosphate (R01395, EC 6.3.5.5). Catalysed by carbamoyl-phosphate synthase large subunit: carB; carbamoyl-phosphate synthase small subunit: carA.
  D-Allose 6-phosphate <=> D-Allulose 6-phosphate (R09030, EC 5.3.1.6). Catalysed by ribose 5-phosphate isomerase B: rpiB.
  L-Selenocysteine <=> L-Alanine + Hydrogen selenide. L-Selenocysteine + Reduced acceptor <=> Hydrogen selenide + L-Alanine + Acceptor (R03599, EC 4.4.1.16). Catalysed by cysteine desulfurase / selenocysteine lyase: HW278_00155.
  Linoleate <=> Phosphatidylcholine. Phosphatidylcholine + H2O <=> 1-Acyl-sn-glycero-3-phosphocholine + Linoleate (R07064, EC 3.1.1.4). Catalysed by phospholipase A1/A2: HW278_01045.
  Glutaminyl-tRNA <=> L-Glutamine. ATP + L-Glutamine + tRNA(Gln) <=> AMP + Diphosphate + Glutaminyl-tRNA (R03652, EC 6.1.1.18). Catalysed by glutaminyl-tRNA synthetase: HW278_07445.
  3'-CMP <=> Cytidine. 3'-CMP + H2O <=> Cytidine + Orthophosphate (R02370, EC 3.1.3.6). Catalysed by 5'/3'-nucleotidase: surE.
  Globoside <=> alpha-D-Galactosyl-(1->4)-beta-D-galactosyl-(1->4)-beta-D-glucosyl-(1<->1)-ceramide. alpha-D-Galactosyl-(1->4)-beta-D-galactosyl-(1->4)-beta-D-glucosyl-(1<->1)-ceramide + N-Acetyl-D-galactosamine <=> Globoside + H2O (R04184, EC 3.2.1.52). Catalysed by hexosaminidase: HW278_01430, HW278_02275, HW278_07730, HW278_08765.
  N-Acetyl-D-galactosaminyl-(N-acetylneuraminyl)-D-galactosyl-D-glucosylceramide <=> GM3. N-Acetyl-D-galactosaminyl-(N-acetylneuraminyl)-D-galactosyl-D-glucosylceramide + H2O <=> GM3 + N-Acetyl-D-galactosamine (R04586, EC 3.2.1.52). Catalysed by hexosaminidase: HW278_01430, HW278_02275, HW278_07730, HW278_08765.
  GM3 <=> Lactosylceramide. Lactosylceramide + N-Acetylneuraminate <=> GM3 + H2O (R03491, EC 3.2.1.18). Catalysed by sialidase-1: HW278_01210.
  L-Selenocystathionine <=> Selenohomocysteine. L-Selenocystathionine + H2O <=> Selenohomocysteine + Ammonia + Pyruvate (R04941, EC 4.4.1.13). Catalysed by cysteine-S-conjugate beta-lyase: HW278_10710; cysteine-S-conjugate beta-lyase: HW278_01540.
  Selenohomocysteine <=> L-Selenomethionine. Selenohomocysteine + 5-Methyltetrahydropteroyltri-L-glutamate <=> L-Selenomethionine + Tetrahydropteroyltri-L-glutamate (R09365, EC 2.1.1.14). Catalysed by 5-methyltetrahydropteroyltriglutamate--homocysteine methyltransferase: metE.
  L-Selenomethionine <=> Selenomethionyl-tRNA(Met). ATP + L-Selenomethionine + tRNA(Met) <=> AMP + Diphosphate + Selenomethionyl-tRNA(Met) (R04773, EC 6.1.1.10). Catalysed by methionyl-tRNA synthetase: metG (HW278_00180).
  GA2 <=> Lactosylceramide. GA2 + H2O <=> Lactosylceramide + N-Acetyl-D-galactosamine (R03492, EC 3.2.1.52). Catalysed by hexosaminidase: HW278_01430, HW278_02275, HW278_07730, HW278_08765.
  Guanosine 3'-phosphate <=> Guanosine. Guanosine 3'-phosphate + H2O <=> Guanosine + Orthophosphate (R02148, EC 3.1.3.6). Catalysed by 5'/3'-nucleotidase: surE.
  L-Allothreonine <=> Glycine. L-Allothreonine <=> Glycine + Acetaldehyde (R06171, EC 4.1.2.48). Catalysed by threonine aldolase: HW278_01615.
  1-(1-Alkenyl)-sn-glycero-3-phosphoethanolamine <=> O-1-Alk-1-enyl-2-acyl-sn-glycero-3-phosphoethanolamine. O-1-Alk-1-enyl-2-acyl-sn-glycero-3-phosphoethanolamine + H2O <=> 1-(1-Alkenyl)-sn-glycero-3-phosphoethanolamine + Carboxylate (R07379, EC 3.1.1.4). Catalysed by phospholipase A1/A2: HW278_01045.
  Linamarin <=> Acetone cyanohydrin. Linamarin + H2O <=> Acetone cyanohydrin + beta-D-Glucose (R10040, EC 3.2.1.21). Catalysed by beta-glucosidase: HW278_03520, HW278_05650, bglX, HW278_07440.
  (S)-2-Aminobutanoate <=> 2-Oxobutanoate. (S)-2-Aminobutanoate + 2-Oxoglutarate <=> 2-Oxobutanoate + L-Glutamate (R10991, EC 2.6.1.42). Catalysed by branched-chain amino acid aminotransferase: HW278_04260, HW278_10235.
  Dextran <=> Isomaltose (R11309, EC 3.2.1.11). Catalysed by dextranase: HW278_06260.
  H. pylori KDO2-lipid IVA <=> Stearoyl-KDO2-lipid IVA. Octadecanoyl-[acyl-carrier protein] + H. pylori KDO2-lipid IVA <=> Stearoyl-KDO2-lipid IVA + Acyl-carrier protein (R12193, EC 2.3.1.-). Catalysed by Kdo2-lipid IVA lauroyltransferase/acyltransferase: HW278_02790.
  Daidzin <=> Daidzein. Daidzin + H2O <=> Daidzein + beta-D-Glucose (R13051, EC 3.2.1.21). Catalysed by beta-glucosidase: HW278_03520, HW278_05650, bglX, HW278_07440.
  Acyl-[acyl-carrier protein] + Malonyl-[acyl-carrier protein] <=> 3-Oxoacyl-[acyl-carrier protein] + CO2 + Acyl-carrier protein (R02768, EC 2.3.1.179, 2.3.1.41). Catalysed by 3-oxoacyl-[acyl-carrier-protein] synthase I: HW278_04970, HW278_05000, HW278_06115; 3-oxoacyl-[acyl-carrier-protein] synthase II: fabF.

## Other genes on the map
  atpB (HW278_10865): F0F1 ATP synthase subunit A [K02108]
  HW278_10855: F0F1 ATP synthase subunit B [K02109]
  atpE (HW278_10860): ATP synthase F0 subunit C [K02110]
  HW278_10845: F0F1 ATP synthase subunit alpha [K02111; EC 7.1.2.2, 7.2.2.1]
  HW278_06165: F0F1 ATP synthase subunit beta [K02112; EC 7.1.2.2, 7.2.2.1]
  atpH (HW278_10850): ATP synthase F1 subunit delta [K02113]
  atpC (HW278_06160): ATP synthase F1 subunit epsilon [K02114]
  atpG (HW278_10835): ATP synthase F1 subunit gamma [K02115]
  nagB (HW278_11415): glucosamine-6-phosphate deaminase [K02564; EC 3.5.99.6]
  HW278_10185: transpeptidase family protein [K03587; EC 3.4.16.4]
  HW278_00330: NAD(P)/FAD-dependent oxidoreductase [K03885; EC 1.6.5.9]
  HW278_07290: transglycosylase domain-containing protein [K05366; EC 2.4.99.28, 3.4.16.4]
  HW278_09510: transglycosylase domain-containing protein [K05366; EC 2.4.99.28, 3.4.16.4]
  mrdA (HW278_09150): penicillin-binding protein 2 [K05515; EC 3.4.16.4]

## Modules complete in this genome
  Cysteine biosynthesis, serine => cysteine (M00021)
  C10-C20 isoprenoid biosynthesis, bacteria (M00364)
  De novo purine biosynthesis, PRPP + glutamine => IMP (M00048)
  beta-Oxidation, acyl-CoA synthesis (M00086)
  CMP-KDO biosynthesis, ribulose-5P => CMP-KDO (M00063)
  C1-unit interconversion, prokaryotes (M00140)
  Citrate cycle, first carbon oxidation, oxaloacetate => 2-oxoglutarate (M00010)
  Glycolysis, core module involving three-carbon compounds (M00002)
  Gluconeogenesis, oxaloacetate => fructose-6P (M00003)
  PRPP biosynthesis, ribose-5P => PRPP (M00005)
  Pentose phosphate pathway, non-oxidative phase, fructose-6P => ribose-5P (M00007)
  Coenzyme A biosynthesis, pantothenate => CoA (M00120)
  Biotin biosynthesis, pimeloyl-ACP/CoA => biotin (M00123)
  Galactose degradation, Leloir pathway, galactose => alpha-D-glucose-1P (M00632)
  UDP-Gal biosynthesis, Gal => UDP-Gal (M00554)
  F-type ATPase, prokaryotes and chloroplasts (M00157)
  Phosphate acetyltransferase-acetate kinase pathway, acetyl-CoA => acetate (M00579)
  Fatty acid biosynthesis, initiation (M00082)
  Fatty acid biosynthesis, elongation (M00083)
  Pyruvate oxidation, pyruvate => acetyl-CoA (M00307)
  Phosphatidylethanolamine (PE) biosynthesis, PA => PS => PE (M00093)
  dTDP-L-Rha biosynthesis, Glc-1P => dTDP-L-Rha (M00793)
  Lipoic acid biosynthesis, plants and bacteria, octanoyl-ACP => dihydrolipoyl-E2/H (M00881)
  Proline degradation, proline => glutamate (M00970)
  GDP-Man biosynthesis, Fru-6P => GDP-Man (M01000)

## Related pathways
  Glycolysis / Gluconeogenesis; Citrate cycle (TCA cycle); Pentose phosphate pathway; Pentose and glucuronate interconversions; Fructose and mannose metabolism; Galactose metabolism; Fatty acid biosynthesis; Ubiquinone and other terpenoid-quinone biosynthesis; Oxidative phosphorylation; Arginine biosynthesis; Purine metabolism; Pyrimidine metabolism; Alanine, aspartate and glutamate metabolism; Glycine, serine and threonine metabolism; Monobactam biosynthesis; Cysteine and methionine metabolism; Valine, leucine and isoleucine degradation; Valine, leucine and isoleucine biosynthesis; Lysine biosynthesis; Lysine degradation; Arginine and proline metabolism; Phenylalanine metabolism; Phenylalanine, tyrosine and tryptophan biosynthesis; Novobiocin biosynthesis; beta-Alanine metabolism; Taurine and hypotaurine metabolism; Selenocompound metabolism; Cyanoamino acid metabolism; D-Amino acid metabolism; Glutathione metabolism; Starch and sucrose metabolism; Other glycan degradation; Amino sugar and nucleotide sugar metabolism; Streptomycin biosynthesis; Polyketide sugar unit biosynthesis; Acarbose and validamycin biosynthesis; Lipopolysaccharide biosynthesis; O-Antigen nucleotide sugar biosynthesis; O-Antigen repeat unit biosynthesis; Exopolysaccharide biosynthesis; Peptidoglycan biosynthesis; Teichoic acid biosynthesis; Glycerolipid metabolism; Glycerophospholipid metabolism; Ether lipid metabolism; alpha-Linolenic acid metabolism; Sphingolipid metabolism; Pyruvate metabolism; Glyoxylate and dicarboxylate metabolism; Propanoate metabolism; One carbon pool by folate; Methane metabolism; Carbon fixation by Calvin cycle; Other carbon fixation pathways; Thiamine metabolism; Riboflavin metabolism; Vitamin B6 metabolism; Nicotinate and nicotinamide metabolism; Pantothenate and CoA biosynthesis; Biotin metabolism; Lipoic acid metabolism; Folate biosynthesis; Porphyrin metabolism; Terpenoid backbone biosynthesis; Nitrogen metabolism; Sulfur metabolism; Degradation of flavonoids; Biosynthesis of various plant secondary metabolites
